# Nitrogen cycle - Thalassolituus oleivorans MIL-1
KEGG pathway tol01310
Organism: Thalassolituus oleivorans MIL-1 (Prokaryotes > Bacteria > other Gammaproteobacteria > Thalassolituus)
Projected from a reference pathway through KEGG orthologs, so not all of it need apply to this organism.
Class: Pathway map

This map is essentially the same as map00910 Nitrogen metabolism, but an emphasis here is how chemical compounds are transformed as a biogeochemical cycle and how different microorganisms are involved in specific transformation processes represented by KEGG module M numbers. They include: nitrogen fixation of converting atmospheric nitrogen to ammonia by diazotrophs, such as Rhizobium and Klebsiella, nitrification or oxidation of ammonia to nitrite and nitrate by denitrifying bacteria, such as Nitrosospira, denitrification or reduction of nitrate ultimately to molecular nitrogen by denitrifying bacteria, such as Pseudomonas, dissimilatory nitrate reduction from nitrate to ammonia by many bacteria including Enterobacteria, and annamox or anaerobic ammonium oxidation for conversion of nitrite and ammonium ion directly to molecular nitrogen by certain Planctomycetota. In the nitrogen cycle, eukaryotes are involved only in the energy-consuming assimilatory nitrate reduction. More details of organism groups responsible for each transformation step can be viewed from Taxonomy mapping.

Assimilatory nitrate reduction, nitrate => ammonia (module M00531, partly present):
Step 1: Nitrate => Nitrite. Nitrite + Acceptor + H2O <=> Nitrate + Reduced acceptor (R00798, EC 1.7.99.-). Catalysed by assimilatory nitrate reductase catalytic subunit: TOL_1446.
Step 2: Nitrite => Ammonia. Ammonia + 3 NAD+ + 2 H2O <=> Nitrite + 3 NADH + 3 H+ (R00787, EC 1.7.1.15, 1.7.1.4). Catalysed by nitrite reductase (NADH) large subunit: TOL_1447; nitrite reductase (NADH) small subunit: TOL_1448; nitrite reductase [NAD(P)H] large subunit: TOL_1452. Alternatively: Ammonia + 3 NADP+ + 2 H2O <=> Nitrite + 3 NADPH + 3 H+ (R00789, EC 1.7.1.4). Catalysed by nitrite reductase [NAD(P)H] large subunit: TOL_1452.
